One subsystem of Oxford Tomato Core Model (ljs1002/Shameer-et-al-Productivity-potential-of-CAM), a genome-scale metabolic model of an organism or community that the file does not name: 10 reactions and 17 genes.

1. GLYOHMETRANS-RXN:NIL, EC 2.1.2.1
   Tetrahydrofolate + L-Serine <-> Glycine + H2O + METHYLENE-THF  (mitochondrion)
   Genes: (SOLYC12G095930.1) or (SOLYC12G098490.1) or (SOLYC05G053810.2) or (SOLYC04G076790.2) or (SOLYC01G104000.2) or (SOLYC08G065490.2) or (SOLYC02G091560.2)

2. GCVMULTI-RXN:NIL
   NAD + Tetrahydrofolate + Glycine -> CARBON-DIOXIDE + NH3 + NADH + METHYLENE-THF  (mitochondrion)

3. HOMOCYSMETB12-RXN:5-methyltetrahydrofolate--homocysteine S-methyltransferase, EC 2.1.1.13
   5-METHYL-THF + HOMO-CYS -> Tetrahydrofolate + L-Methionine  (plastid)
   Genes: (SOLYC01G009180.2) or (SOLYC10G081510.1)

4. GLYOHMETRANS-RXN:NIL, EC 2.1.2.1
   L-Serine + Tetrahydrofolate <-> H2O + METHYLENE-THF + Glycine  (plastid)
   Genes: (SOLYC12G095930.1) or (SOLYC12G098490.1) or (SOLYC05G053810.2) or (SOLYC04G076790.2) or (SOLYC01G104000.2) or (SOLYC08G065490.2) or (SOLYC02G091560.2)

5. FORMYLTHFDEFORMYL-RXN:Formyltetrahydrofolate deformylase, EC 3.5.1.10
   10-FORMYL-THF + H2O -> Tetrahydrofolate + H+ + Formate  (plastid)
   Genes: (SOLYC02G091290.2) or (SOLYC06G060770.2) or (SOLYC08G078490.2)

6. GLYOHMETRANS-RXN:NIL, EC 2.1.2.1
   Tetrahydrofolate + L-Serine <-> H2O + METHYLENE-THF + Glycine  (cytoplasm)
   Genes: (SOLYC12G095930.1) or (SOLYC12G098490.1) or (SOLYC05G053810.2) or (SOLYC04G076790.2) or (SOLYC01G104000.2) or (SOLYC08G065490.2) or (SOLYC02G091560.2)

7. 1.5.1.20-RXN:Methylenetetrahydrofolate reductase (NADPH)
   NADH + METHYLENE-THF + H+ -> 5-METHYL-THF + NAD  (cytoplasm)
   Genes: (SOLYC11G008870.1) or (SOLYC05G055730.2)

8. HOMOCYSMETB12-RXN:5-methyltetrahydrofolate--homocysteine S-methyltransferase, EC 2.1.1.13
   HOMO-CYS + 5-METHYL-THF -> L-Methionine + Tetrahydrofolate  (cytoplasm)
   Genes: (SOLYC01G009180.2) or (SOLYC10G081510.1)

9. METHYLENETHFDEHYDROG-NADP-RXN:Methylenetetrahydrofolate dehydrogenase (NADP+), EC 1.5.1.5
   NADP + METHYLENE-THF -> NADPH + 5-10-METHENYL-THF  (cytoplasm)
   Genes: (SOLYC10G080970.1) or (SOLYC08G048240.2) or (SOLYC01G094280.2)

10. METHENYLTHFCYCLOHYDRO-RXN:Methenyltetrahydrofolate cyclohydrolase, EC 3.5.4.9
   H2O + 5-10-METHENYL-THF -> 10-FORMYL-THF + H+  (cytoplasm)
   Genes: (SOLYC10G080970.1) or (SOLYC08G048240.2) or (SOLYC01G094280.2)

Subsystem: folate transformations